Miscellaneous in Escherichia coli MP021566 1
Subsystem of AGORA2 Escherichia coli MP021566 1, a genome-scale metabolic model of Escherichia coli MP021566 1, version 2.01. It holds 15 reactions and 26 genes.

reaction | equation | compartment | EC | gene rule | PMID
AAPAT: ADP:alpha-D-aldose-1-phosphate adenylyltransferase | ADP + beta-L-Aldose 1-phosphate ⇌ ADP-aldose + phosphate | cytosol | - | WP_001090386.1 | -
AMDH: Amide hydrolase | Amide + H2O ⇌ R total + Ammonium | cytosol | - | ECMP0215661_RS00600 or WP_001298964.1 | -
CSDPGS: cyclic 2,3-diphosphoglycerate synthase | 2,3-bisphosphonato-D-glycerate(5-) + ATP + H+ ⇌ ADP + Cyclic 2,3-bisphospho-D-glycerate + phosphate | cytosol | - | WP_001219242.1 or ECMP0215661_RS06680 | -
GLYALDPP: D-Glyceraldehyde 3-phosphate phosphatase | L-arginine + Glyceraldehyde 3-phosphate ⇌ H+ + L-N2-(2-Carboxyethyl)arginine + phosphate | cytosol | - | WP_000357259.1 or ECMP0215661_RS04465 | -
H2CO3D: Carboxylic Acid Dissociation | CO2 + H2O ⇌ H+ + Bicarbonate | cytosol | 4.2.1.1 | WP_000651599.1 or ECMP0215661_RS20135 or WP_000658652.1 or ECMP0215661_RS19055 | -
HMR_9492: Peptidylproline Cis-Trans-Isomerase | Peptidylproline-(Omega=0) ⇌ Peptidylproline-(Omega=180) | cytosol | 5.2.1.8 | WP_000861334.1 | -
HMR_9522: Aminoacyl-tRNA Aminoacylhydrolase | N-Substituted-Aminoacyl-tRNA + H2O → N-Substituted-Amino-Acid + tRNA | cytosol | 3.1.1.29 | ECMP0215661_RS01280 | -
HMR_9549: S-Adenosyl-L-Methionine:2- (3-Carboxy-3-Aminopropyl)-L-Histidine Methyltransferase | Peptide-2-[3-Carboxy-3-(Methylammonio)Propyl]-L-Histidine + S-Adenosyl-L-homocysteine + H+ ⇌ Peptide-2-(3-Carboxy-3-Aminopropyl)-L-Histidine + S-Adenosyl-L-methionine | cytosol | 2.1.1.98 | WP_000068706.1 | -
OHNADOR: alcohol:NAD+ oxidoreductase | 2-Hydroxymethylnaphthalene + NAD+ ⇌ 2-Naphthaldehyde + H+ + NADH | cytosol | - | WP_001058802.1 or ECMP0215661_RS13645 or ECMP0215661_RS14525 or WP_000061766.1 or ECMP0215661_RS21170 or WP_000737356.1 | -
OHOR: alcohol:NAD+ oxidoreductase | 1-Hydroxymethylnaphthalene + NAD+ ⇌ 1-Naphthaldehyde + H+ + NADH | cytosol | - | ECMP0215661_RS13645 or WP_001058802.1 or ECMP0215661_RS21170 or WP_000737356.1 or WP_000061766.1 or ECMP0215661_RS14525 | -
PDT: NAD+:peptide-diphthamide N-(ADP-D-ribosyl)transferase | NAD+ + Peptide diphthamide ⇌ H+ + Nicotinamide + Peptide N-(ADP-D-ribosyl)diphthamide | cytosol | - | ECMP0215661_RS20870 or WP_000477811.1 | -
POHNADOR: primary_alcohol:NAD+ oxidoreductase | Primary alcohol + NAD+ ⇌ Aldehyde + H+ + NADH | cytosol | - | ECMP0215661_RS21170 or WP_000737356.1 or ECMP0215661_RS14525 or WP_000061766.1 or ECMP0215661_RS13645 or WP_001058802.1 | -
PPH: [Acetyl-CoA carboxylase] phosphate phosphohydrolase | [Acetyl-CoA carboxylase] phosphate + H2O ⇌ [Acetyl-CoA carboxylase] + H+ + phosphate | cytosol | - | WP_000482901.1 or WP_000057874.1 | -
PRDX: Peroxidase (Multiple Substrates) | Hydrogen peroxide + methanol → formaldehyde + 2 H2O | cytosol | 1.11.1.21, 1.11.1.6, 1.11.1.7 | (ECMP0215661_RS00675 or ECMP0215661_RS11860) or ECMP0215661_RS00675 | -
SOHOR: Secondary_alcohol:NAD+ oxidoreductase | Secondary alcohol + NAD+ ⇌ H+ + Ketone + NADH | cytosol | - | WP_001058802.1 or ECMP0215661_RS13645 or ECMP0215661_RS14525 or WP_000061766.1 or ECMP0215661_RS21170 or WP_000737356.1 | -